Histidine metabolism in an organism that the file does not name
Subsystem of OptFlux repository model iLB1027_lipid, a genome-scale metabolic model of an organism that the file does not name. It holds 2 reactions and 2 genes.
The model file names no subsystems; reactions are grouped by the subsystem or pathway that their identifiers have in BiGG, VMH, KEGG or MetaCyc, so a group may be only a fragment of its pathway.

reaction | equation | compartment | EC | gene rule | PMID
IGPDH_c: imidazoleglycerol-phosphate dehydratase | D-erythro-1-(Imidazol-4-yl)glycerol 3-phosphate -> H2O + 3-(Imidazol-4-yl)-2-oxopropyl phosphate | cytoplasm | 4.2.1.19 | G_308126 | -
HDH_c: histidinol dehydrogenase | 2 NAD+ + L-Histidinol + H2O -> 3 H+ + 2 NADH + L-Histidine | cytoplasm | 1.1.1.23 | G_302827 | -

Genes: G_308126, G_302827